Purine and Pyrimidine Biosynthesis in an organism or community that the file does not name
Subsystem of SRR9205884.asm1 (Gibbons-Lab/2021_microbiome_course_data), a genome-scale metabolic model of an organism or community that the file does not name. It holds 28 reactions and 32 genes.
The model file names no subsystems; reactions are grouped by the subsystem or pathway that their identifiers have in BiGG, VMH, KEGG or MetaCyc, so a group may be only a fragment of its pathway.

reaction | equation | compartment | EC | gene rule | PMID
ADSS: Adenylosuccinate synthase | L-Aspartate + GTP + IMP → N6-(1,2-Dicarboxyethyl)-AMP + GDP + 2 H+ + Phosphate | cytosol | 6.3.4.4 | k141_64_71 | -
ADSL1r: Adenylsuccinate lyase | N6-(1,2-Dicarboxyethyl)-AMP ⇌ AMP + Fumarate | cytosol | 4.3.2.2 | k141_54_108 | -
ADSL2r: Adenylosuccinate lyase | (S)-2-[5-Amino-1-(5-phospho-D-ribosyl)imidazole-4-carboxamido]succinate ⇌ 5-Amino-1-(5-Phospho-D-ribosyl)imidazole-4-carboxamide + Fumarate | cytosol | 4.3.2.2 | k141_54_108 | -
AICART: Phosphoribosylaminoimidazolecarboxamide formyltransferase | 10-Formyltetrahydrofolate + 5-Amino-1-(5-Phospho-D-ribosyl)imidazole-4-carboxamide ⇌ 5-Formamido-1-(5-phospho-D-ribosyl)imidazole-4-carboxamide + 5,6,7,8-Tetrahydrofolate | cytosol | 2.1.2.3 | k141_17_93 or k141_5_11 | -
IMPC: IMP cyclohydrolase | H2O + IMP ⇌ 5-Formamido-1-(5-phospho-D-ribosyl)imidazole-4-carboxamide | cytosol | 2.1.2.3, 3.5.4.10 | k141_17_93 or k141_5_11 | -
GARFT: Phosphoribosylglycinamide formyltransferase | 10-Formyltetrahydrofolate + N1-(5-Phospho-D-ribosyl)glycinamide ⇌ N2-Formyl-N1-(5-phospho-D-ribosyl)glycinamide + H+ + 5,6,7,8-Tetrahydrofolate | cytosol | 2.1.2.2 | k141_18_57 or k141_25_123 or k141_28_25 | -
PRFGS: Phosphoribosylformylglycinamidine synthase | ATP + N2-Formyl-N1-(5-phospho-D-ribosyl)glycinamide + L-Glutamine + H2O → ADP + 2-(Formamido)-N1-(5-phospho-D-ribosyl)acetamidine + L-Glutamate + 2 H+ + Phosphate | cytosol | 6.3.5.3 | k141_29_21 | -
PRAIS: Phosphoribosylaminoimidazole synthase | ATP + 2-(Formamido)-N1-(5-phospho-D-ribosyl)acetamidine → ADP + 5-amino-1-(5-phospho-D-ribosyl)imidazole + H+ + Phosphate | cytosol | 6.3.3.1 | k141_28_25 | -
AIRC2: Phosphoribosylaminoimidazole carboxylase | 5-amino-1-(5-phospho-D-ribosyl)imidazole + ATP + Bicarbonate → 5-phosphoribosyl-5-carboxyaminoimidazole + ADP + H+ + Phosphate | cytosol | 6.3.4.18 | k141_25_123 or k141_45_30 | -
AIRC3: Phosphoribosylaminoimidazole carboxylase (mutase rxn) | 5-amino-1-(5-phospho-D-ribosyl)imidazole-4-carboxylate ⇌ 5-phosphoribosyl-5-carboxyaminoimidazole | cytosol | 5.4.99.18 | k141_45_30 | -
DHORDfum: Fumarate dependent DHORD | (S)-Dihydroorotate + Fumarate → Orotate + Succinate | cytosol | 1.3.98.1 | k141_25_132 or k141_49_71 or k141_70_137 | -
ORPT: Orotate phosphoribosyltransferase | Orotidine 5'-phosphate + Diphosphate ⇌ Orotate + 5-Phospho-alpha-D-ribose 1-diphosphate | cytosol | 2.4.2.10 | k141_50_51 | -
GLUPRT: Glutamine phosphoribosyldiphosphate amidotransferase | L-Glutamine + H2O + 5-Phospho-alpha-D-ribose 1-diphosphate → L-Glutamate + Diphosphate + 5-Phospho-beta-D-ribosylamine | cytosol | 2.4.2.14 | k141_17_61 or k141_25_267 | -
PRAGSr: Phosphoribosylglycinamide synthase | ATP + Glycine + 5-Phospho-beta-D-ribosylamine ⇌ ADP + N1-(5-Phospho-D-ribosyl)glycinamide + H+ + Phosphate | cytosol | 6.3.4.13 | k141_28_25 | -
GART: GAR transformylase-T | ATP + Formate + N1-(5-Phospho-D-ribosyl)glycinamide → ADP + N2-Formyl-N1-(5-phospho-D-ribosyl)glycinamide + H+ + Phosphate | cytosol | 2.1.2.- | k141_18_57 or k141_25_123 | -
ASPCT: Aspartate carbamoyltransferase | L-Aspartate + Carbamoyl phosphate → N-Carbamoyl-L-aspartate + H+ + Phosphate | cytosol | 2.1.3.2 | k141_17_59 or k141_25_86 or (k141_25_86 and k141_25_87) or (k141_25_86 and k141_49_205) | -
DHORTS: Dihydroorotase | (S)-Dihydroorotate + H2O ⇌ N-Carbamoyl-L-aspartate + H+ | cytosol | 3.5.2.3 | k141_17_59 or k141_49_1 or k141_49_205 | -
CTPS2: CTP synthase (glutamine) | ATP + L-Glutamine + H2O + UTP → ADP + CTP + L-Glutamate + 2 H+ + Phosphate | cytosol | 6.3.4.2 | k141_17_26 | -
DHORD2: Dihydoorotic acid dehydrogenase (quinone8) | (S)-Dihydroorotate + Ubiquinone-8 → Orotate + Ubiquinol-8 | cytosol | - | k141_25_132 or k141_70_138 or (k141_70_137 and k141_70_138) | -
DHORD5: Dihydroorotic acid (menaquinone-8) | (S)-Dihydroorotate + Menaquinone 8 → Menaquinol 8 + Orotate | cytosol | - | k141_25_132 or (k141_70_137 and k141_70_138) | -
DHORDi: Dihydoorotic acid dehydrogenase  irreversible | (S)-Dihydroorotate + O2 → Hydrogen peroxide + Orotate | cytosol | 1.3.99.11 | k141_70_137 or (k141_70_137 and k141_70_138) | -
IMPD: IMP dehydrogenase | H2O + IMP + NAD+ → H+ + NADH + Xanthosine 5'-phosphate | cytosol | 1.1.1.205 | k141_54_56 or k141_63_332 | -
GMPS: GMP synthase | ATP + Ammonium + Xanthosine 5'-phosphate → AMP + GMP + 2 H+ + Diphosphate | cytosol | 6.3.5.2 | k141_48_135 or k141_49_133 | -
GK2: Guanylate kinase  GMPdATP | DATP + GMP ⇌ DADP + GDP | cytosol | 2.7.4.8 | k141_63_182 | -
GMPS2: GMP synthase | ATP + L-Glutamine + H2O + Xanthosine 5'-phosphate → AMP + L-Glutamate + GMP + 2 H+ + Diphosphate | cytosol | 6.3.5.2 | k141_48_135 or k141_49_133 | -
OMPDC: Orotidine-5'-phosphate decarboxylase | H+ + Orotidine 5'-phosphate → CO2 + UMP | cytosol | 4.1.1.23 | k141_50_407 | -
PRASCSi: Phosphoribosylaminoimidazolesuccinocarboxamide synthase | 5-amino-1-(5-phospho-D-ribosyl)imidazole-4-carboxylate + L-Aspartate + ATP → (S)-2-[5-Amino-1-(5-phospho-D-ribosyl)imidazole-4-carboxamido]succinate + ADP + H+ + Phosphate | cytosol | 6.3.2.6 | k141_50_415 | -
YUMPS: YUMP synthetase | Alpha-D-Ribose 5-phosphate + Uracil ⇌ H2O + Pseudouridine 5 phosphate | cytosol | - | k141_41_22 or (k141_50_31 and k141_54_109) | -